Squalene and cholesterol synthesis in Staphylococcus epidermidis BCM HMP0060
Subsystem of AGORA2 Staphylococcus epidermidis BCM HMP0060, a genome-scale metabolic model of Staphylococcus epidermidis BCM HMP0060, version 2.01. It holds 7 reactions and 17 genes.

1. (2E,6E)-farnesyl-diphosphate diphosphate-lyase(alpha-farnesene-forming) (FDPDPL)
   Farnesyl diphosphate <=> alpha-Farnesene + Diphosphate  (cytosol)
   Genes: aroC [WP_001831020.1] or HMPREF0789_RS03340

2. Hydroxymethylglutaryl CoA reductase (ir) (HMGCOARxi), EC 1.1.1.88
   2 H+ + Hydroxymethylglutaryl-CoA + 2 NADH => CoA + (R)-mevalonate + 2 NAD+  (cytosol)
   Genes: HMPREF0789_RS09485

3. Mevalonate Kinase (ATP) Cytosol (MEVK1c)
   ATP + (R)-mevalonate => (R)-5-phosphonatomevalonate(3-) + ADP + H+  (cytosol)
   Genes: (WP_002438735.1 or HMPREF0789_RS07485) or (WP_001830023.1 or HMPREF0789_RS01560)

4. Phosphomevalonate Kinase, Cytosol (PMEVKc)
   (R)-5-phosphonatomevalonate(3-) + ATP => (R)-5-Diphosphomevalonate + ADP  (cytosol)
   Genes: HMPREF0789_RS07475 or EQW00_RS10825 [WP_001832075.1]

5. Diphosphomevalonate Decarboxylase, Cytosol (DPMVDc)
   (R)-5-Diphosphomevalonate + ATP => ADP + CO2 + Isopentenyl diphosphate + phosphate  (cytosol)
   Genes: (mvaD [WP_001832151.1] or HMPREF0789_RS07480) or WP_001829839.1

6. Isopentenyl-Diphosphate D-Isomerase (IPDDI), EC 5.3.3.2
   Isopentenyl diphosphate <=> Dimethylallyl diphosphate  (cytosol)
   Genes: HMPREF0789_RS10325 or HMPREF0789_RS08650

7. Hydroxymethylglutaryl CoA synthase (HMGCOAS), EC 2.3.3.10
   CoA + H+ + Hydroxymethylglutaryl-CoA <=> Acetoacetyl-CoA + Acetyl-CoA + H2O  (cytosol)
   Genes: HMPREF0789_RS00060 or WP_002456031.1 or HMPREF0789_RS09490